Selenoamino acid metabolism in an organism or community that the file does not name
Subsystem of P2_G8 (Mvgnu/glyclact), a genome-scale metabolic model of an organism or community that the file does not name. It holds 6 reactions and 3 genes.
The model file names no subsystems; reactions are grouped by the subsystem or pathway that their identifiers have in BiGG, VMH, KEGG or MetaCyc, so a group may be only a fragment of its pathway.

1. Se-Adenosylselenohomocysteine hydrolase (SEAHCYSHYD), EC 3.3.1.1
   H2O + Se-Adenosylselenohomocysteine → Adenosine + Selenohomocysteine  (cytosol)
   Genes: MBJDDIIC_00534

2. Se-Adenosylselenohomocysteine hydrolase (SEAHCYSHYD_1), EC 3.3.1.1
   H2O + Se-Adenosylselenohomocysteine ⇌ Adenosine + Selenohomocysteine  (cytosol)

3. Selenate adenylyltransferase (SELADT), EC 2.7.7.4
   ATP + H+ + Selenate → Adenylylselenate + Diphosphate  (cytosol)
   Genes: MBJDDIIC_00111

4. Adenylyl-selenate kinase (ADSELK), EC 2.7.1.25
   Adenylylselenate + ATP → 3'-Phosphoadenylylselenate + ADP + H+  (cytosol)
   Genes: MBJDDIIC_00111

5. O3-Acetyl-L-serine acetate-lyase (adding hydrogen sulfide), cytosol (ACSERL), EC 2.5.1.47
   O-Acetyl-L-serine + Selenide → Acetate + Selenocysteine  (cytosol)

6. Selenocysteine lyase (nadph) (SELCYSLY3)
   NADPH + Selenocysteine → L-Alanine + NADP+ + Selenide  (cytosol)
   Genes: MBJDDIIC_02298

Genes: MBJDDIIC_00111, MBJDDIIC_00534, MBJDDIIC_02298